Squalene and cholesterol synthesis in Staphylococcus aureus M0964
Subsystem of AGORA2 Staphylococcus aureus M0964, a genome-scale metabolic model of Staphylococcus aureus M0964, version 2.01. It holds 5 reactions and 5 genes.

reaction | equation | compartment | EC | gene rule | PMID
Hydroxymethylglutaryl CoA synthase | CoA + H+ + Hydroxymethylglutaryl-CoA <-> Acetoacetyl-CoA + Acetyl-CoA + H2O | cytosol | 2.3.3.10 | WUM_RS16525 | -
Mevalonate Kinase (ATP) Cytosol | ATP + (R)-mevalonate -> (R)-5-phosphonatomevalonate(3-) + ADP + H+ | cytosol | - | WUM_RS06650 | -
Phosphomevalonate Kinase, Cytosol | (R)-5-phosphonatomevalonate(3-) + ATP -> (R)-5-Diphosphomevalonate + ADP | cytosol | - | WUM_RS06660 | -
Diphosphomevalonate Decarboxylase, Cytosol | (R)-5-Diphosphomevalonate + ATP -> ADP + CO2 + Isopentenyl diphosphate + phosphate | cytosol | - | WUM_RS06655 | -
Isopentenyl-Diphosphate D-Isomerase | Isopentenyl diphosphate <-> Dimethylallyl diphosphate | cytosol | 5.3.3.2 | WUM_RS15550 | -

Genes: WUM_RS06655, WUM_RS16525, WUM_RS15550, WUM_RS06650, WUM_RS06660